Phosphatidylcholine Biosynthesis PC(22:4(7Z,10Z,13Z,16Z)/20:2(11Z,14Z)) (SMP0014896, PW015767)

Organism: Homo sapiens
Category: Metabolic

Description
Phosphatidylcholines (PC) are a class of phospholipids that incorporate a phosphocholine headgroup into a diacylglycerol backbone. They are the most abundant phospholipid in eukaryotic cell membranes and has both structural and signalling roles. In eukaryotes, there exist two phosphatidylcholine biosynthesis pathways: the Kennedy pathway and the methylation pathway. The Kennedy pathway begins with the direct phosphorylation of free choline into phosphocholine followed by conversion into CDP-choline and subsequently phosphatidylcholine. It is the major synthesis route in animals. The methylation pathway involves the 3 successive methylations of phosphatidylethanolamine to form phosphatidylcholine. The first reaction of the Kennedy pathway involves the cytosol-localized enzyme choline/ethanolamine kinase catalyzing the conversion of choline into phosphocholine. Second, choline-phosphate cytidylyltransferase, localized to the endoplasmic reticulum membrane, catalyzes the conversion of phosphocholine to CDP-choline. Last, choline/ethanolaminephosphotransferase catalyzes phosphatidylcholine biosynthesis from CDP-choline. It requires either magnesium or manganese ions as cofactors. A parallel Kennedy pathway forms phosphatidylethanolamine from ethanolamine - the only difference being a different enzyme, ethanolamine-phosphate cytidylyltransferase, catalyzing the second step. Phosphatidylethanolamine is also synthesized from phosphatidylserine in the mitochondrial membrane by phosphatidylserine decarboxylase. Phosphatidylethanolamine funnels into the methylation pathway in which phosphatidylethanolamine N-methyltransferase (PEMT) then catalyzes three sequential N-methylation steps to convert phosphatidylethanolamine to phosphatidylcholine. PEMT uses S-adenosyl-L-methionine as a methyl donor.

Proteins
Phosphatidylethanolamine N-methyltransferase (PEMT, Q9UBM1); Phosphatidylserine decarboxylase proenzyme (PISD, Q9UG56); Ethanolamine-phosphate cytidylyltransferase (PCYT2, Q99447); Choline/ethanolaminephosphotransferase 1 (CEPT1, Q9Y6K0); Choline kinase alpha (CHKA, P35790); Choline-phosphate cytidylyltransferase A (PCYT1A, P49585)

Metabolites
Adenosine diphosphate; Adenosine triphosphate; CDP-Choline; CDP-Ethanolamine; Carbon dioxide; Choline; Cytidine monophosphate; Cytidine triphosphate; DG(22:4(7Z,10Z,13Z,16Z)/20:2(11Z,14Z)/0:0); Ethanolamine; Hydrogen Ion; O-Phosphoethanolamine; PC(22:4(7Z,10Z,13Z,16Z)/20:2(11Z,14Z)); PE(22:4(7Z,10Z,13Z,16Z)/20:2(11Z,14Z)); PE-NMe(22:4(7Z,10Z,13Z,16Z)/20:2(11Z,14Z)); PE-NMe2(22:4(7Z,10Z,13Z,16Z)/20:2(11Z,14Z)); PS(22:4(7Z,10Z,13Z,16Z)/20:2(11Z,14Z)); Phosphorylcholine; Pyrophosphate; S-Adenosylhomocysteine; S-Adenosylmethionine

Reactions
1. PS(22:4(7Z,10Z,13Z,16Z)/20:2(11Z,14Z)) => PE(22:4(7Z,10Z,13Z,16Z)/20:2(11Z,14Z)) + Carbon dioxide; catalyst: Phosphatidylserine decarboxylase proenzyme (PISD)
2. PE(22:4(7Z,10Z,13Z,16Z)/20:2(11Z,14Z)) + S-Adenosylmethionine => S-Adenosylhomocysteine + PE-NMe(22:4(7Z,10Z,13Z,16Z)/20:2(11Z,14Z)); catalyst: Phosphatidylethanolamine N-methyltransferase (PEMT)
3. PE-NMe(22:4(7Z,10Z,13Z,16Z)/20:2(11Z,14Z)) + S-Adenosylmethionine => S-Adenosylhomocysteine + PE-NMe2(22:4(7Z,10Z,13Z,16Z)/20:2(11Z,14Z)); catalyst: Phosphatidylethanolamine N-methyltransferase (PEMT); EC 2.1.1.71
4. PE-NMe2(22:4(7Z,10Z,13Z,16Z)/20:2(11Z,14Z)) + S-Adenosylmethionine => PC(22:4(7Z,10Z,13Z,16Z)/20:2(11Z,14Z)) + S-Adenosylhomocysteine; catalyst: Phosphatidylethanolamine N-methyltransferase (PEMT); EC 2.1.1.71
5. Ethanolamine + Adenosine triphosphate => Adenosine diphosphate + Hydrogen Ion + O-Phosphoethanolamine; catalyst: Choline kinase alpha (CHKA); EC 2.7.1.82
6. Cytidine triphosphate + O-Phosphoethanolamine => CDP-Ethanolamine + Pyrophosphate; catalyst: Ethanolamine-phosphate cytidylyltransferase (PCYT2); EC 2.7.7.14
7. DG(22:4(7Z,10Z,13Z,16Z)/20:2(11Z,14Z)/0:0) + CDP-Ethanolamine => Cytidine monophosphate + PE(22:4(7Z,10Z,13Z,16Z)/20:2(11Z,14Z)); catalyst: Choline/ethanolaminephosphotransferase 1 (CEPT1)
8. Choline + Adenosine triphosphate => Adenosine diphosphate + Phosphorylcholine; catalyst: Choline kinase alpha (CHKA)
9. Cytidine triphosphate + Phosphorylcholine => CDP-Choline + Pyrophosphate; catalyst: Choline-phosphate cytidylyltransferase A (PCYT1A); EC 2.7.7.15
10. DG(22:4(7Z,10Z,13Z,16Z)/20:2(11Z,14Z)/0:0) + CDP-Choline => Cytidine monophosphate + PC(22:4(7Z,10Z,13Z,16Z)/20:2(11Z,14Z)) + Hydrogen Ion; catalyst: Choline/ethanolaminephosphotransferase 1 (CEPT1)

References
PMID 19915674, PMID 22791820, PMID 10893425, PMID 24387990, PMID 24387991, PMID 7918629, PMID 9083101, PMID 14702039